Glycine, serine and threonine metabolism in Serratia liquefaciens
Subsystem of Serratia_liquefaciens_S45_bc45_testmultiplegenomes (TheMEMOLab/SalmonMicrobialGenomeAtlas_SMGA), a genome-scale metabolic model of Serratia liquefaciens. It holds 31 reactions and 56 genes.
The model file names no subsystems; reactions are grouped by the subsystem or pathway that their identifiers have in BiGG, VMH, KEGG or MetaCyc, so a group may be only a fragment of its pathway.

- D-Serine → Ammonium + Pyruvate in the cytosol. D serine ammonia lyase (EC 4.3.1.18), encoded by Serratia_liquefaciens_S45_bc45__testmultiplegenomes.RAST.CDS.1421 or Serratia_liquefaciens_S45_bc45__testmultiplegenomes.RAST.CDS.4538.
- Pyruvate + L-Serine ⇌ L-Alanine + Hydroxypyruvate in the cytosol. L Serine pyruvate aminotransferase (EC 2.6.1.51), encoded by Serratia_liquefaciens_S45_bc45__testmultiplegenomes.RAST.CDS.980 or Serratia_liquefaciens_S45_bc45__testmultiplegenomes.RAST.CDS.981.
- NAD+ + glyc_R ⇌ H+ + NADH + Hydroxypyruvate in the cytosol. D Glycerate NAD plus 2 oxidoreductase (EC 1.1.1.26, 1.1.1.29, 1.1.1.81), encoded by Serratia_liquefaciens_S45_bc45__testmultiplegenomes.RAST.CDS.5233.
- ATP + L-Aspartate ⇌ ADP + 4-Phospho-L-aspartate in the cytosol. ATP L aspartate 4 phosphotransferase (EC 2.7.2.4), encoded by Serratia_liquefaciens_S45_bc45__testmultiplegenomes.RAST.CDS.1240 or Serratia_liquefaciens_S45_bc45__testmultiplegenomes.RAST.CDS.1241 or Serratia_liquefaciens_S45_bc45__testmultiplegenomes.RAST.CDS.2070 or Serratia_liquefaciens_S45_bc45__testmultiplegenomes.RAST.CDS.2373 or Serratia_liquefaciens_S45_bc45__testmultiplegenomes.RAST.CDS.1242 or Serratia_liquefaciens_S45_bc45__testmultiplegenomes.RAST.CDS.1239.
- H+ + NADPH + 4-Phospho-L-aspartate → Phosphate + NADP+ + L-Aspartate 4-semialdehyde in the cytosol. L Aspartate 4 semialdehyde NADP plus oxidoreductase phosphorylating (EC 1.2.1.11), encoded by Serratia_liquefaciens_S45_bc45__testmultiplegenomes.RAST.CDS.2194.
- NAD+ + L-Homoserine ⇌ H+ + NADH + L-Aspartate 4-semialdehyde in the cytosol. L Homoserine NAD plus oxidoreductase (EC 1.1.1.3), encoded by Serratia_liquefaciens_S45_bc45__testmultiplegenomes.RAST.CDS.1242 or Serratia_liquefaciens_S45_bc45__testmultiplegenomes.RAST.CDS.2070 or Serratia_liquefaciens_S45_bc45__testmultiplegenomes.RAST.CDS.1239 or Serratia_liquefaciens_S45_bc45__testmultiplegenomes.RAST.CDS.1240 or Serratia_liquefaciens_S45_bc45__testmultiplegenomes.RAST.CDS.1241.
- NADP+ + L-Homoserine ⇌ H+ + NADPH + L-Aspartate 4-semialdehyde in the cytosol. L homoserine NADP plus oxidoreductase (EC 1.1.1.3), encoded by Serratia_liquefaciens_S45_bc45__testmultiplegenomes.RAST.CDS.2070 or Serratia_liquefaciens_S45_bc45__testmultiplegenomes.RAST.CDS.1242 or Serratia_liquefaciens_S45_bc45__testmultiplegenomes.RAST.CDS.1239 or Serratia_liquefaciens_S45_bc45__testmultiplegenomes.RAST.CDS.1240 or Serratia_liquefaciens_S45_bc45__testmultiplegenomes.RAST.CDS.1241.
- H2O + O-Phospho-L-serine → Phosphate + L-Serine in the cytosol. O phospho L serine phosphohydrolase (EC 3.1.3.3), encoded by Serratia_liquefaciens_S45_bc45__testmultiplegenomes.RAST.CDS.153 or Serratia_liquefaciens_S45_bc45__testmultiplegenomes.RAST.CDS.1262.
- L-Serine → Ammonium + Pyruvate in the cytosol. L serine ammonia lyase (EC 4.2.1.13, 4.3.1.17, 4.3.1.19), encoded by (Serratia_liquefaciens_S45_bc45__testmultiplegenomes.RAST.CDS.138 or Serratia_liquefaciens_S45_bc45__testmultiplegenomes.RAST.CDS.1873) or ((Serratia_liquefaciens_S45_bc45__testmultiplegenomes.RAST.CDS.147 or Serratia_liquefaciens_S45_bc45__testmultiplegenomes.RAST.CDS.4192) and (Serratia_liquefaciens_S45_bc45__testmultiplegenomes.RAST.CDS.4192 or Serratia_liquefaciens_S45_bc45__testmultiplegenomes.RAST.CDS.147)) or Serratia_liquefaciens_S45_bc45__testmultiplegenomes.RAST.CDS.2103.
- H2O + Glycine + 5,10-Methylenetetrahydrofolate ⇌ L-Serine + 5,6,7,8-Tetrahydrofolate in the cytosol. 5 10 Methylenetetrahydrofolate glycine hydroxymethyltransferase (EC 2.1.2.1), encoded by Serratia_liquefaciens_S45_bc45__testmultiplegenomes.RAST.CDS.3178.
- L-Serine + C'-(3-Indolyl)-glycerol 3-phosphate → H2O + L-Tryptophan + Glyceraldehyde 3-phosphate in the cytosol. L serine hydro lyase adding 1 C indol 3 ylglycerol 3 phosphate L tryptophan and glyceraldehyde 3 phosphate forming (EC 4.2.1.20), encoded by Serratia_liquefaciens_S45_bc45__testmultiplegenomes.RAST.CDS.4351 and Serratia_liquefaciens_S45_bc45__testmultiplegenomes.RAST.CDS.4350.
- L-Homocysteine + L-Serine ⇌ H2O + L-Cystathionine in the cytosol. L serine hydro lyase adding homocysteine L cystathionine forming (EC 4.2.1.22), encoded by Serratia_liquefaciens_S45_bc45__testmultiplegenomes.RAST.CDS.150.
- H2O + L-Cystathionine → Ammonium + 2-Oxobutanoate + L-Cysteine in the cytosol. L cystathionine cysteine lyase deaminating 2 oxobutanoate forming (EC 4.4.1.1), encoded by Serratia_liquefaciens_S45_bc45__testmultiplegenomes.RAST.CDS.151.
- 5,6,7,8-Tetrahydrofolate + S Aminomethyldihydrolipoylprotein → Ammonium + 5,10-Methylenetetrahydrofolate + Dihydrolipolprotein in the cytosol. S aminomethyldihydrolipoylprotein 6S tetrahydrofolate aminomethyltransferase ammonia forming (EC 2.1.2.10), encoded by Serratia_liquefaciens_S45_bc45__testmultiplegenomes.RAST.CDS.2883 and Serratia_liquefaciens_S45_bc45__testmultiplegenomes.RAST.CDS.2882.
- NAD+ + Dihydrolipolprotein ⇌ H+ + NADH + Lipoylprotein in the cytosol. dihydrolipoylprotein NAD plus oxidoreductase (EC 1.8.1.4), encoded by Serratia_liquefaciens_S45_bc45__testmultiplegenomes.RAST.CDS.2779 or Serratia_liquefaciens_S45_bc45__testmultiplegenomes.RAST.CDS.2080.
- H+ + Glycine + Lipoylprotein → CO2 + S Aminomethyldihydrolipoylprotein in the cytosol. glycine lipoylprotein oxidoreductase decarboxylating and acceptor aminomethylating (EC 1.4.4.2), encoded by Serratia_liquefaciens_S45_bc45__testmultiplegenomes.RAST.CDS.2884.
- ATP + glyc_R → H+ + ADP + 3-Phospho-D-glycerate in the cytosol. ATP R glycerate 3 phosphotransferase (EC 2.7.1.31), encoded by Serratia_liquefaciens_S45_bc45__testmultiplegenomes.RAST.CDS.757.
- NAD+ + 3-Phospho-D-glycerate ⇌ H+ + NADH + 3-Phosphohydroxypyruvate in the cytosol. 3 Phospho D glycerate NAD plus 2 oxidoreductase (EC 1.1.1.95), encoded by Serratia_liquefaciens_S45_bc45__testmultiplegenomes.RAST.CDS.2874 or Serratia_liquefaciens_S45_bc45__testmultiplegenomes.RAST.CDS.2926 or Serratia_liquefaciens_S45_bc45__testmultiplegenomes.RAST.CDS.501 or Serratia_liquefaciens_S45_bc45__testmultiplegenomes.RAST.CDS.4558 or Serratia_liquefaciens_S45_bc45__testmultiplegenomes.RAST.CDS.4551.
- 2-Oxoglutarate + O-Phospho-L-serine ⇌ L-Glutamate + 3-Phosphohydroxypyruvate in the cytosol. 3 Phosphoserine 2 oxoglutarate aminotransferase (EC 2.6.1.52), encoded by Serratia_liquefaciens_S45_bc45__testmultiplegenomes.RAST.CDS.71.
- ATP + L-Homoserine → H+ + ADP + O-Phospho-L-homoserine in the cytosol. ATP L homoserine O phosphotransferase (EC 2.7.1.39), encoded by Serratia_liquefaciens_S45_bc45__testmultiplegenomes.RAST.CDS.1237 or Serratia_liquefaciens_S45_bc45__testmultiplegenomes.RAST.CDS.1238.
- H2O + O-Phospho-L-homoserine → Phosphate + L-Threonine in the cytosol. O phospho L homoserine phosphate lyase adding waterL threonine forming (EC 4.2.3.1, 4.2.99.2), encoded by Serratia_liquefaciens_S45_bc45__testmultiplegenomes.RAST.CDS.1234 or Serratia_liquefaciens_S45_bc45__testmultiplegenomes.RAST.CDS.1235 or Serratia_liquefaciens_S45_bc45__testmultiplegenomes.RAST.CDS.1233 or Serratia_liquefaciens_S45_bc45__testmultiplegenomes.RAST.CDS.1236.
- L-Threonine ⇌ Acetaldehyde + Glycine in the cytosol. L threonine acetaldehyde lyase glycine forming (EC 4.1.2.5), encoded by Serratia_liquefaciens_S45_bc45__testmultiplegenomes.RAST.CDS.111.
- L-Allo-threonine ⇌ Acetaldehyde + Glycine in the cytosol. L Allothreonine acetaldehyde lyase (EC 4.1.2.48, 4.1.2.49, 4.1.2.5), encoded by Serratia_liquefaciens_S45_bc45__testmultiplegenomes.RAST.CDS.111.
- H2O + O2 + Glycine → Ammonium + Hydrogen peroxide + Glyoxylate in the cytosol. glycine oxygen oxidoreductase deaminating (EC 1.4.3.19, 1.4.3.2, 1.4.3.3), encoded by Serratia_liquefaciens_S45_bc45__testmultiplegenomes.RAST.CDS.495 or Serratia_liquefaciens_S45_bc45__testmultiplegenomes.RAST.CDS.5346.
- Acetyl-CoA + Glycine → CoA + L-2-Amino-3-oxobutanoate in the cytosol. Acetyl CoA glycine C acetyltransferase (EC 2.3.1.29), encoded by Serratia_liquefaciens_S45_bc45__testmultiplegenomes.RAST.CDS.2028.
- NAD+ + L-Threonine ⇌ H+ + NADH + L-2-Amino-3-oxobutanoate in the cytosol. L threonine NAD plus oxidoreductase (EC 1.1.1.103), encoded by Serratia_liquefaciens_S45_bc45__testmultiplegenomes.RAST.CDS.2029.
- H+ + Glycine + Succinyl-CoA → CO2 + 5-Amino-4-oxopentanoate + CoA in the cytosol. succinyl CoA glycine C succinyltransferase decarboxylating (EC 2.3.1.37), encoded by Serratia_liquefaciens_S45_bc45__testmultiplegenomes.RAST.CDS.5357.
- L-Threonine → Ammonium + 2-Oxobutanoate in the cytosol. L threonine ammonia lyase 2 oxobutanoate forming (EC 4.3.1.19), encoded by Serratia_liquefaciens_S45_bc45__testmultiplegenomes.RAST.CDS.2103.
- NAD+ + Choline ⇌ H+ + NADH + Betaine aldehyde in the cytosol. R08557 (EC 1.1.1.1), encoded by Serratia_liquefaciens_S45_bc45__testmultiplegenomes.RAST.CDS.268 or (Serratia_liquefaciens_S45_bc45__testmultiplegenomes.RAST.CDS.4668 or Serratia_liquefaciens_S45_bc45__testmultiplegenomes.RAST.CDS.2699 or Serratia_liquefaciens_S45_bc45__testmultiplegenomes.RAST.CDS.2416 or Serratia_liquefaciens_S45_bc45__testmultiplegenomes.RAST.CDS.4312 or Serratia_liquefaciens_S45_bc45__testmultiplegenomes.RAST.CDS.1322 or Serratia_liquefaciens_S45_bc45__testmultiplegenomes.RAST.CDS.3157).
- H2O + NAD+ + Betaine aldehyde → 2 H+ + NADH + Glycine betaine in the cytosol. p cumic alcohol NAD plus oxidoreductase (EC 1.2.1.8), encoded by Serratia_liquefaciens_S45_bc45__testmultiplegenomes.RAST.CDS.270.
- H2O + NADP+ + Betaine aldehyde → 2 H+ + NADPH + Glycine betaine in the cytosol. p Cumic alcohol NADP plus oxidoreductase (EC 1.2.1.8), encoded by Serratia_liquefaciens_S45_bc45__testmultiplegenomes.RAST.CDS.270.

Genes: Serratia_liquefaciens_S45_bc45__testmultiplegenomes.RAST.CDS.138, Serratia_liquefaciens_S45_bc45__testmultiplegenomes.RAST.CDS.1873, Serratia_liquefaciens_S45_bc45__testmultiplegenomes.RAST.CDS.147, Serratia_liquefaciens_S45_bc45__testmultiplegenomes.RAST.CDS.4192, Serratia_liquefaciens_S45_bc45__testmultiplegenomes.RAST.CDS.2103, Serratia_liquefaciens_S45_bc45__testmultiplegenomes.RAST.CDS.1421, Serratia_liquefaciens_S45_bc45__testmultiplegenomes.RAST.CDS.4538, Serratia_liquefaciens_S45_bc45__testmultiplegenomes.RAST.CDS.495, Serratia_liquefaciens_S45_bc45__testmultiplegenomes.RAST.CDS.5346, Serratia_liquefaciens_S45_bc45__testmultiplegenomes.RAST.CDS.2028, Serratia_liquefaciens_S45_bc45__testmultiplegenomes.RAST.CDS.1240, Serratia_liquefaciens_S45_bc45__testmultiplegenomes.RAST.CDS.1241, Serratia_liquefaciens_S45_bc45__testmultiplegenomes.RAST.CDS.2070, Serratia_liquefaciens_S45_bc45__testmultiplegenomes.RAST.CDS.2373, Serratia_liquefaciens_S45_bc45__testmultiplegenomes.RAST.CDS.1242, Serratia_liquefaciens_S45_bc45__testmultiplegenomes.RAST.CDS.1239, Serratia_liquefaciens_S45_bc45__testmultiplegenomes.RAST.CDS.153, Serratia_liquefaciens_S45_bc45__testmultiplegenomes.RAST.CDS.1262, Serratia_liquefaciens_S45_bc45__testmultiplegenomes.RAST.CDS.980, Serratia_liquefaciens_S45_bc45__testmultiplegenomes.RAST.CDS.981, Serratia_liquefaciens_S45_bc45__testmultiplegenomes.RAST.CDS.111, Serratia_liquefaciens_S45_bc45__testmultiplegenomes.RAST.CDS.5357, Serratia_liquefaciens_S45_bc45__testmultiplegenomes.RAST.CDS.3178, Serratia_liquefaciens_S45_bc45__testmultiplegenomes.RAST.CDS.151, Serratia_liquefaciens_S45_bc45__testmultiplegenomes.RAST.CDS.5233, Serratia_liquefaciens_S45_bc45__testmultiplegenomes.RAST.CDS.2029, Serratia_liquefaciens_S45_bc45__testmultiplegenomes.RAST.CDS.1234, Serratia_liquefaciens_S45_bc45__testmultiplegenomes.RAST.CDS.1235, Serratia_liquefaciens_S45_bc45__testmultiplegenomes.RAST.CDS.1233, Serratia_liquefaciens_S45_bc45__testmultiplegenomes.RAST.CDS.1236, Serratia_liquefaciens_S45_bc45__testmultiplegenomes.RAST.CDS.2874, Serratia_liquefaciens_S45_bc45__testmultiplegenomes.RAST.CDS.2926, Serratia_liquefaciens_S45_bc45__testmultiplegenomes.RAST.CDS.501, Serratia_liquefaciens_S45_bc45__testmultiplegenomes.RAST.CDS.4558, Serratia_liquefaciens_S45_bc45__testmultiplegenomes.RAST.CDS.4551, Serratia_liquefaciens_S45_bc45__testmultiplegenomes.RAST.CDS.757, Serratia_liquefaciens_S45_bc45__testmultiplegenomes.RAST.CDS.1237, Serratia_liquefaciens_S45_bc45__testmultiplegenomes.RAST.CDS.1238, Serratia_liquefaciens_S45_bc45__testmultiplegenomes.RAST.CDS.2194, Serratia_liquefaciens_S45_bc45__testmultiplegenomes.RAST.CDS.270, Serratia_liquefaciens_S45_bc45__testmultiplegenomes.RAST.CDS.4351, Serratia_liquefaciens_S45_bc45__testmultiplegenomes.RAST.CDS.4350, Serratia_liquefaciens_S45_bc45__testmultiplegenomes.RAST.CDS.71, Serratia_liquefaciens_S45_bc45__testmultiplegenomes.RAST.CDS.2884, Serratia_liquefaciens_S45_bc45__testmultiplegenomes.RAST.CDS.2779, Serratia_liquefaciens_S45_bc45__testmultiplegenomes.RAST.CDS.2080, Serratia_liquefaciens_S45_bc45__testmultiplegenomes.RAST.CDS.2883, Serratia_liquefaciens_S45_bc45__testmultiplegenomes.RAST.CDS.2882, Serratia_liquefaciens_S45_bc45__testmultiplegenomes.RAST.CDS.268, Serratia_liquefaciens_S45_bc45__testmultiplegenomes.RAST.CDS.4668, Serratia_liquefaciens_S45_bc45__testmultiplegenomes.RAST.CDS.2699, Serratia_liquefaciens_S45_bc45__testmultiplegenomes.RAST.CDS.2416, Serratia_liquefaciens_S45_bc45__testmultiplegenomes.RAST.CDS.4312, Serratia_liquefaciens_S45_bc45__testmultiplegenomes.RAST.CDS.1322, Serratia_liquefaciens_S45_bc45__testmultiplegenomes.RAST.CDS.3157, Serratia_liquefaciens_S45_bc45__testmultiplegenomes.RAST.CDS.150